One subsystem of Cylindrospermopsis_raciborskii_CS-505_net_KBase_model (jackmeersman/ComputationalBiologyResearch), a genome-scale metabolic model of Cylindrospermopsis raciborskii: 15 reactions and 15 genes.
The model file names no subsystems; reactions are grouped by the subsystem or pathway that their identifiers have in BiGG, VMH, KEGG or MetaCyc, so a group may be only a fragment of its pathway.

- 4-Hydroxybenzoate + Solanesyl diphosphate ⇌ PPi + H+ + Nonaprenyl-4-hydroxybenzoate in the cytosol_0. solanesyl-diphosphate:4-hydroxybenzoate nonaprenyltransferase (EC 2.5.1.39), encoded by kb|g.2127.peg.2319.
- 2-Oxoglutarate + L-Tyrosine ⇌ L-Glutamate + p-hydroxyphenylpyruvate in the cytosol_0. L-Tyrosine:2-oxoglutarate aminotransferase (EC 2.6.1.1, 2.6.1.5, 2.6.1.57), encoded by ((kb|g.2127.peg.1599 or kb|g.2127.peg.11 or kb|g.2127.peg.41)) or ((kb|g.2127.peg.197)).
- O2 + p-hydroxyphenylpyruvate ⇌ CO2 + Homogentisate in the cytosol_0. 4 Hydroxyphenylpyruvate oxygen oxidoreductase hydroxylating decarboxylating (EC 1.13.11.27), encoded by ((kb|g.2127.peg.540)) or ((kb|g.2127.peg.540)).
- 4-Hydroxybenzoate + Farnesylfarnesylgeraniol → PPi + H+ + 3-Octaprenyl-4-hydroxybenzoate in the cytosol_0. all trans octaprenyl diphosphate 4 hydroxybenzoate 3 octaprenyltransferase (EC 2.5.1.-, 2.5.1.39), encoded by kb|g.2127.peg.2319.
- H+ + 3-Octaprenyl-4-hydroxybenzoate → CO2 + 2-Octaprenylphenol in the cytosol_0. 3 octaprenyl 4 hydroxybenzoate carboxy lyase (EC 4.1.1.-), encoded by ((kb|g.2127.peg.851)) or ((kb|g.2127.peg.3368)).
- Chorismate ⇌ Isochorismate in the cytosol_0. Chorismate hydroxymutase (EC 5.4.4.2, 5.4.99.6), encoded by ((kb|g.2127.peg.1992)) or ((kb|g.2127.peg.1992)).
- 2-Oxoglutarate + H+ + Isochorismate → CO2 + 2-Succinyl-5-enolpyruvyl-6-hydroxy-3-cyclohexene-1-carboxylate in the cytosol_0. 2 succinyl 5 enolpyruvyl 6 hydroxy 3 cyclohexene 1 carboxylate synthase (EC 2.2.1.9), encoded by kb|g.2127.peg.1675.
- 2-Succinyl-5-enolpyruvyl-6-hydroxy-3-cyclohexene-1-carboxylate → Pyruvate + SHCHC in the cytosol_0. 2-succinyl-6-hydroxy-2,4-cyclohexadiene-1-carboxylate synthase (EC 4.2.99.20), encoded by kb|g.2127.peg.2658.
- SHCHC → H2O + Succinylbenzoate in the cytosol_0. 1R 6R 6 hydroxy 2 succinylcyclohexa 2 4 diene 1 carboxylate hydrolyase 2 succinylbenzoate forming (EC 4.2.1.113), encoded by kb|g.2127.peg.1067.
- ATP + CoA + Succinylbenzoate → PPi + AMP + H+ + Succinylbenzoyl-CoA in the cytosol_0. O-Succinylbenzoate:CoA ligase (AMP-forming) (EC 6.2.1.26), encoded by kb|g.2127.peg.1439.
- H+ + Succinylbenzoyl-CoA → H2O + 1,4-Dihydroxy-2-naphthoyl-CoA in the cytosol_0. 4 2 carboxyphenyl 4 oxobutanoyl CoA dehydratase cyclizing (EC 4.1.3.36), encoded by kb|g.2127.peg.1786.
- S-Adenosyl-L-methionine + 2-Octaprenyl-6-hydroxyphenol ⇌ S-Adenosyl-homocysteine + H+ + 2-Octaprenyl-6-methoxyphenol in the cytosol_0. S adenosyl L methionine 3 all trans octaprenylbenzene 1 2 diol 2 O methyltransferase (EC 2.1.1.222), encoded by kb|g.2127.peg.1651.
- S-Adenosyl-L-methionine + 2-Octaprenyl-3-methyl-5-hydroxy-6-methoxy-1,4-benzoquinone ⇌ S-Adenosyl-homocysteine + H+ + Ubiquinone-8 in the cytosol_0. 3-demethylubiquinone-9 3-o-methyltransferase (EC 2.1.1.64), encoded by kb|g.2127.peg.1651.
- S-Adenosyl-L-methionine + 2-Octaprenyl-6-methoxy-1,4-benzoquinone → 2-Octaprenyl-3-methyl-6-methoxy-1,4-benzoquinone + S-Adenosyl-homocysteine + H+ in the cytosol_0. rxn03397_c0 (EC 2.1.1.201), encoded by unknown gene.
- 2-Octaprenyl-3-methyl-6-methoxy-1,4-benzoquinone + O2 + H+ + NADPH → 2-Octaprenyl-3-methyl-5-hydroxy-6-methoxy-1,4-benzoquinone + H2O + NADP in the cytosol_0. 2 Octaprenyl 3 methyl 6 methoxy 1 4 benzoquinone NADPH2 oxygen oxidoreductase (EC 1.14.13.-), encoded by unknown gene.

Subsystem: Ubiquinone and other terpenoid-quinone biosynthesis